BiGGr 562_13754: Histidine metabolism
Organism: Escherichia coli (genome 562.13754)
8 reactions and 9 genes.
The model file names no subsystems; reactions are grouped by the subsystem or pathway that their identifiers have in BiGG, VMH, KEGG or MetaCyc, so a group may be only a fragment of its pathway.

reaction | equation | compartment | EC | gene rule | PMID
histidinol dehydrogenase | H2O + L-histidinol(1+) + 2 NAD(1-) => 3 hydron + L-histidine zwitterion + 2 NADH(2-) | cytosol | 1.1.1.23 | FLPILCDE_02446 | -
phosphoribosylpyrophosphate synthetase | ATP(4-) + D-ribofuranose 5-phosphate(2-) <=> adenosine 5'-monophosphate(2-) + hydron + 5-O-phosphonato-alpha-D-ribofuranosyl diphosphate(5-) | cytosol | 2.7.6.1 | FLPILCDE_01590 | -
ATP phosphoribosyltransferase | ATP(4-) + 5-O-phosphonato-alpha-D-ribofuranosyl diphosphate(5-) => diphosphate(3-) + 1-(5-phospho-beta-D-ribosyl)-ATP(6-) | cytosol | 2.4.2.17 | FLPILCDE_02445 | -
phosphoribosyl-ATP pyrophosphatase | H2O + 1-(5-phospho-beta-D-ribosyl)-ATP(6-) => hydron + diphosphate(3-) + 1-(5-phosphonato-beta-D-ribosyl)-5'-AMP(4-) | cytosol | 3.6.1.31 | FLPILCDE_02452 | -
1-(5-phosphoribosyl)-5-[(5-phosphoribosylamino)methylideneamino)imidazole-4-carboxamide isomerase | 1-(5-phospho-beta-D-ribosyl)-5-[(5-phospho-beta-D-ribosylamino)methylideneamino]imidazole-4-carboxamide(4-) <=> 5-[(5-phospho-1-deoxy-D-ribulos-1-ylimino)methylamino]-1-(5-phospho-beta-D-ribosyl)imidazole-4-carboxamide(4-) | cytosol | 5.3.1.16 | FLPILCDE_02450 | -
Imidazole-glycerol-3-phosphate synthase | L-glutamine + 5-[(5-phospho-1-deoxy-D-ribulos-1-ylimino)methylamino]-1-(5-phospho-beta-D-ribosyl)imidazole-4-carboxamide(4-) => 5-amino-1-(5-phospho-D-ribosyl)imidazole-4-carboxamide(2-) + D-erythro-1-(imidazol-4-yl)glycerol 3-phosphate(2-) + L-glutamate(1-) + hydron | cytosol | 2.4.2.-, 4.1.3.-, 4.3.2. | FLPILCDE_02449 and FLPILCDE_02451 | -
imidazoleglycerol-phosphate dehydratase | D-erythro-1-(imidazol-4-yl)glycerol 3-phosphate(2-) => H2O + 3-(imidazol-4-yl)-2-oxopropyl phosphate(2-) | cytosol | 4.2.1.19 | FLPILCDE_02448 | -
histidinol-phosphate transaminase | L-glutamate(1-) + 3-(imidazol-4-yl)-2-oxopropyl phosphate(2-) => 2-oxoglutarate(2-) + L-histidinol phosphate(1-) | cytosol | 2.6.1.9 | FLPILCDE_02447 | -